# Mismatch repair - Cobetia sp. cqz5-12
KEGG pathway cobc03430
Organism: Cobetia sp. cqz5-12 (Prokaryotes > Bacteria > other Gammaproteobacteria > Cobetia)
Genes are placed on KEGG's reference pathway by orthology. The organism may not use every step.
Only part of this genome's gene assignments is listed here.
Class: Genetic Information Processing > Replication and repair

DNA mismatch repair (MMR) is a highly conserved biological pathway that plays a key role in maintaining genomic stability. MMR corrects DNA mismatches generated during DNA replication, thereby preventing mutations from becoming permanent in dividing cells. MMR also suppresses homologous recombination and was recently shown to play a role in DNA damage signaling. Defects in MMR are associated with genome-wide instability, predisposition to certain types of cancer including HNPCC, resistance to certain chemotherapeutic agents, and abnormalities in meiosis and sterility in mammalian systems. The Escherichia coli MMR pathway has been extensively studied and is well characterized. In E. coli, the mismatch-activated MutS-MutL-ATP complex licenses MutH to incise the nearest unmethylated GATC sequence. UvrD and an exonuclease generate a gap. This gap is filled by pol III and DNA ligase. The GATC sites are then methylated by Dam. Several human MMR proteins have been identified based on their homology to E. coli MMR proteins. These include human homologs of MutS and MutL. Although E. coli MutS and MutL proteins are homodimers, human MutS and MutL homologs are heterodimers. The role of hemimethylated dGATC sites as a signal for strand discrimination is not conserved from E. coli to human. Human MMR is presumed to be nick-directed in vivo, and is thought to discriminate daughter and template strands using a strand-specific nick.

Genes:
  sbcB (F8A90_16100): (GenBank) exodeoxyribonuclease I [K01141; EC 3.1.11.1]
  ligA (F8A90_01885): (GenBank) NAD-dependent DNA ligase LigA [K01972; EC 6.5.1.2]
  dnaE (F8A90_15655): (GenBank) DNA polymerase III subunit alpha [K02337; EC 2.7.7.7]
  dnaN (F8A90_00010): (GenBank) DNA polymerase III subunit beta [K02338; EC 2.7.7.7]
  F8A90_01380: DNA polymerase III subunit chi [K02339; EC 2.7.7.7]
  F8A90_02970: DNA polymerase III subunit delta [K02340; EC 2.7.7.7]
  F8A90_04470: DNA polymerase III subunit delta' [K02341; EC 2.7.7.7]
  dnaQ (F8A90_08150): (GenBank) DNA polymerase III subunit epsilon [K02342; EC 2.7.7.7]
  F8A90_14775: 3'-5' exonuclease [K02342; EC 2.7.7.7]
  F8A90_13910: DNA polymerase III subunit gamma\/tau [K02343; EC 2.7.7.7]
  ssb (F8A90_16580): single-strand DNA-binding protein [K03111]
  mutS (F8A90_15425): DNA mismatch repair protein MutS [K03555]
  mutL (F8A90_05325): DNA mismatch repair protein MutL [K03572]
  F8A90_01960: exodeoxyribonuclease VII large subunit [K03601; EC 3.1.11.6]
  xseB (F8A90_00235): (GenBank) exodeoxyribonuclease VII small subunit [K03602; EC 3.1.11.6]
  uvrD (F8A90_17250): (GenBank) DNA helicase II [K03657; EC 5.6.2.4]
